Chlorocyclohexane and chlorobenzene degradation in Parahaemophilus parainfluenzae
Subsystem of 729.347 (emmamglass/Bacterial_Pathogens_GENRE_Database), a genome-scale metabolic model of Parahaemophilus parainfluenzae. It holds 4 reactions and 1 gene.
The model file names no subsystems; reactions are grouped by the subsystem or pathway that their identifiers have in BiGG, VMH, KEGG or MetaCyc, so a group may be only a fragment of its pathway.
Identifiers like dia:Dtpsy_1592 are KEGG genes, often of other species, which seem to stand in for this genome's matching genes.

- 1,3,4,6-Tetrachloro-1,4-cyclohexadiene + H2O <-> H+ + Cl- + 2,4,5-Trichloro-2,5-cyclohexadiene-1-ol in the cytosol. 1,3,4,6-Tetrachloro-1,4-cyclohexadiene chlorohydrolase (EC 3.8.1.5), encoded by dia:Dtpsy_1592.
- 2,4,5-Trichloro-2,5-cyclohexadiene-1-ol + H2O <-> 2,5-Dichloro-2,5-cyclohexadiene-1,4-diol + H+ + Cl- in the cytosol. LINB2-RXN (EC 3.8.1.5), encoded by dia:Dtpsy_1592.
- beta-BHC + H2O <-> beta-2,3,4,5,6-Pentachlorocyclohexanol + H+ + Cl- in the cytosol. beta-hexachlorocyclohexane halidohydrolase (EC 3.8.1.5), encoded by dia:Dtpsy_1592.
- H2O + beta-2,3,4,5,6-Pentachlorocyclohexanol <-> beta-2,3,5,6-Tetrachloro-1,4-cyclohexanediol + H+ + Cl- in the cytosol. beta-2,3,4,5,6-Pentachlorocyclohexanol halidohydrolase (EC 3.8.1.5), encoded by dia:Dtpsy_1592.